AGORA2 Salmonella enterica subsp enterica serovar Weltevreden str 2007 60 3289 1: genome-scale metabolic model of Salmonella enterica subsp enterica serovar Weltevreden str 2007 60 3289 1 (version 2.01)
AGORA2 reconstructs the metabolism of human-associated microbes: drafts from KBase/ModelSEED refined with the DEMETER pipeline (Heinken et al. 2023, PMID 36658342).

The model has 1929 reactions, 1567 metabolites and 973 genes. Metabolites by compartment: cytosol 1165, extracellular space 201, periplasm 201.

Subsystems (reactions, genes):
- Transport, periplasmatic: 430, 0
- Exchange/demand reaction: 219, 106
- Glycerophospholipid metabolism: 189, 26
- Fatty acid synthesis: 127, 10
- Nucleotide interconversion: 75, 44
- Glycolysis/gluconeogenesis: 36, 37
- Vitamin B12 metabolism: 36, 28
- Cell wall biosynthesis: 35, 23
- Valine, leucine, and isoleucine metabolism: 33, 34
- Arginine and proline metabolism: 33, 30
- Reactions with no subsystem: 31, 21
- Lipopolysaccharide biosynthesis: 30, 23
- Pentose phosphate pathway: 28, 31
- Pyruvate metabolism: 24, 32
- Folate metabolism: 24, 17
- Ubiquinone and other terpenoid-quinone biosynthesis: 23, 18
- Pyrimidine synthesis: 23, 17
- Citric acid cycle: 22, 37
- Methionine and cysteine metabolism: 20, 25
- Starch and sucrose metabolism: 20, 13
- Glycine, serine, alanine, and threonine metabolism: 19, 25
- Fructose and mannose metabolism: 19, 20
- Peptide metabolism: 18, 8
- NAD metabolism: 18, 18
- Histidine metabolism: 18, 14
- Biotin metabolism: 17, 9
- Pentose and glucuronate interconversions: 16, 18
- Aminosugar metabolism: 16, 15
- Lysine metabolism: 15, 12
- Terpenoid backbone biosynthesis: 15, 9
- Tyrosine metabolism: 14, 17
- Purine catabolism: 13, 13
- Purine synthesis: 13, 12
- Thiamine metabolism: 13, 14
- Vitamin B2 metabolism: 13, 14
- Vitamin B6 metabolism: 12, 13
- CoA synthesis: 12, 11
- Phenylalanine metabolism: 12, 22
- Pyrimidine catabolism: 12, 9
- Propanoate metabolism: 11, 18
- Glutamate metabolism: 11, 14
- Drug metabolism: 11, 2
- Glyoxylate and dicarboxylate metabolism: 11, 22
- Butanoate metabolism: 10, 10
- Fatty acid oxidation: 10, 7
- Alanine and aspartate metabolism: 10, 17
- Tryptophan metabolism: 9, 12
- Heme synthesis: 9, 8
- Galactose metabolism: 9, 9
- Inositol phosphate metabolism: 8, 5
- Glutathione metabolism: 8, 13
- Urea cycle: 7, 10
- Ascorbate and aldarate metabolism: 6, 4
- Sulfur metabolism: 6, 8
- Unassigned: 6, 19
- Others: 5, 6
- Beta-alanine metabolism: 4, 3
- Nucleotide salvage pathway: 4, 4
- Cholesterol metabolism: 4, 3
- Tetrahydrobiopterin metabolism: 3, 2
- Plant polysaccharide degradation: 3, 1
- Nitrogen metabolism: 3, 2
- ROS detoxification: 3, 7
- Biosynthesis of siderophore group nonribosomal peptides: 2, 2
- Nucleotide sugar metabolism: 2, 4
- tRNA Charging: 2, 2
- Carbon fixation pathways in prokaryotes: 1, 2
- Aminobenzoate degradation: 1, 1
- Transport, extracellular: 1, 0
- Miscellaneous: 1, 1
- Squalene and cholesterol synthesis: 1, 1
- Oxidative phosphorylation: 1, 1
- Lipoate metabolism: 1, 2
- Selenoamino acid metabolism: 1, 1
- Naphthalene degradation: 1, 1